Lreu_LR8 (Lactobacillus_reuteri_MM41A_GEM): Pyruvate metabolism
Organism: Limosilactobacillus reuteri
5 reactions and 20 genes.
The model file names no subsystems; reactions are grouped by the subsystem or pathway that their identifiers have in BiGG, VMH, KEGG or MetaCyc, so a group may be only a fragment of its pathway.

1. Acetate kinase, EC 2.7.2.1, 2.7.2.15
   Acetate + ATP <-> Acetyl phosphate + ADP  (cytosol)
   Genes: (((LLMG_RS11480_missing or DKZ34_05075) or (b1849_missing or DKZ34_05075 or b3115_missing)) or (DKZ34_05075 or lp_0210_missing or lp_0310_missing)) or (DKZ34_05075 or DKZ34_03670)

2. Phosphotransacetylase, EC 2.3.1.8
   Acetyl-CoA + Phosphate <-> Acetyl phosphate + CoA  (cytosol)
   Genes: DKZ34_09545 or b2458_missing

3. Alcohol dehydrogenase (ethanol), EC 1.1.1.1, 1.1.1.71
   Ethanol + NAD+ <-> Acetaldehyde + H+ + NADH  (cytosol)
   Genes: (((DKZ34_09110 or DKZ34_02795) or (DKZ34_02795 or DKZ34_00725)) or (DKZ34_09110 or lp_1665_missing or DKZ34_02795)) or (DKZ34_03340 or DKZ34_09110 or DKZ34_02795)

4. Acetaldehyde dehydrogenase (acetylating), EC 1.2.1.10
   Acetaldehyde + CoA + NAD+ <-> Acetyl-CoA + H+ + NADH  (cytosol)
   Genes: (b0351_missing or DKZ34_02795) or (DKZ34_02795 or lp_0329_missing)

5. D-lactate dehydrogenase, EC 1.1.1.28
   D-Lactate + NAD+ <-> H+ + NADH + Pyruvate  (cytosol)
   Genes: DKZ34_03470 or DKZ34_03810 or DKZ34_04590 or DKZ34_08640